A KEGG organism pathway
Organism: Encephalitozoon hellem (Eukaryotes > Fungi > Fungi incertae sedis > Microsporidia)
Genes are placed on KEGG's reference pathway by orthology. The organism may not use every step.

## Reaction sequence 1 (genes listed for only part of it)
1) Acetyl-CoA <=> Acetoacetyl-CoA. 2 Acetyl-CoA <=> CoA + Acetoacetyl-CoA (R00238, EC 2.3.1.16). Catalysed by acetyl-CoA acyltransferase 1: EHEL_060890.
2) Acetoacetyl-CoA + Acetyl-CoA <=> (S)-3-Hydroxy-3-methylglutaryl-CoA. (S)-3-Hydroxy-3-methylglutaryl-CoA + CoA <=> Acetyl-CoA + H2O + Acetoacetyl-CoA (R01978, EC 2.3.3.10). Catalysed by hydroxymethylglutaryl-CoA synthase: EHEL_100510.
3) (S)-3-Hydroxy-3-methylglutaryl-CoA <=> (R)-Mevalonate. (R)-Mevalonate + CoA + 2 NADP+ <=> (S)-3-Hydroxy-3-methylglutaryl-CoA + 2 NADPH + 2 H+ (R02082, EC 1.1.1.34). Catalysed by hydroxymethylglutaryl-CoA reductase (NADPH): EHEL_101760.
4) (R)-Mevalonate <=> (R)-5-Phosphomevalonate. ATP + (R)-Mevalonate <=> ADP + (R)-5-Phosphomevalonate (R02245, EC 2.7.1.36). Catalysed by mevalonate kinase: EHEL_091800.
5) (R)-5-Phosphomevalonate <=> (R)-5-Diphosphomevalonate. Reaction R03245. No gene is listed for this step.
6) (R)-5-Diphosphomevalonate <=> Isopentenyl diphosphate. ATP + (R)-5-Diphosphomevalonate <=> ADP + Orthophosphate + Isopentenyl diphosphate + CO2 (R01121, EC 4.1.1.33). Catalysed by diphosphomevalonate decarboxylase: EHEL_060440.
7) Isopentenyl diphosphate <=> Dimethylallyl diphosphate (R01123, EC 5.3.3.2). Catalysed by isopentenyl-diphosphate Delta-isomerase: EHEL_020160.

## Reaction sequence 2 (genes listed for only part of it)
1) Dimethylallyl diphosphate + Isopentenyl diphosphate <=> Geranyl diphosphate. Dimethylallyl diphosphate + Isopentenyl diphosphate <=> Diphosphate + Geranyl diphosphate (R01658, EC 2.5.1.1). Catalysed by farnesyl diphosphate synthase: EHEL_111700.
2) Geranyl diphosphate + Isopentenyl diphosphate <=> trans,trans-Farnesyl diphosphate. Geranyl diphosphate + Isopentenyl diphosphate <=> Diphosphate + trans,trans-Farnesyl diphosphate (R02003, EC 2.5.1.10). Catalysed by farnesyl diphosphate synthase: EHEL_111700.
3) trans,trans-Farnesyl diphosphate + Isopentenyl diphosphate <=> Geranylgeranyl diphosphate. Reaction R02061. No gene is listed for this step.

## Further reactions
  3-Oxo-OPC8-CoA <=> OPC6-CoA. OPC6-CoA + Acetyl-CoA <=> CoA + 3-Oxo-OPC8-CoA (R07891, EC 2.3.1.16). Catalysed by acetyl-CoA acyltransferase 1: EHEL_060890.
  3-Oxo-OPC6-CoA <=> OPC4-CoA. OPC4-CoA + Acetyl-CoA <=> CoA + 3-Oxo-OPC6-CoA (R07895, EC 2.3.1.16). Catalysed by acetyl-CoA acyltransferase 1: EHEL_060890.
  3-Oxo-OPC4-CoA <=> (+)-7-Isojasmonic acid CoA. (+)-7-Isojasmonic acid CoA + Acetyl-CoA <=> CoA + 3-Oxo-OPC4-CoA (R07899, EC 2.3.1.16). Catalysed by acetyl-CoA acyltransferase 1: EHEL_060890.
  L-Glutamate <=> L-Glutamyl-tRNA(Glu). tRNA(Glu) + L-Glutamate + ATP <=> L-Glutamyl-tRNA(Glu) + Diphosphate + AMP (R05578, EC 6.1.1.17). Catalysed by glutamyl-tRNA synthetase: EHEL_021140.
  Glycine <=> L-Serine. 5,10-Methylenetetrahydrofolate + Glycine + H2O <=> Tetrahydrofolate + L-Serine (R00945, EC 2.1.2.1). Catalysed by glycine hydroxymethyltransferase: EHEL_010060, EHEL_011330.
  D-Mannose 6-phosphate <=> D-Mannose 1-phosphate (R01818, EC 5.4.2.8). Catalysed by phosphomannomutase: EHEL_050290.
  D-Mannose 1-phosphate <=> GDP-mannose. GTP + D-Mannose 1-phosphate <=> Diphosphate + GDP-mannose (R00885, EC 2.7.7.13). Catalysed by mannose-1-phosphate guanylyltransferase: EHEL_110570.
  trans,trans-Farnesyl diphosphate <=> ditrans,polycis-Polyprenyl diphosphate. trans,trans-Farnesyl diphosphate + n Isopentenyl diphosphate <=> ditrans,polycis-Polyprenyl diphosphate + n Diphosphate (R05556, EC 2.5.1.87). Catalysed by ditrans,polycis-polyprenyl diphosphate synthase: EHEL_091920.
  S-Farnesyl protein <=> Protein C-terminal S-farnesyl-L-cysteine. S-Farnesyl protein + H2O <=> Protein C-terminal S-farnesyl-L-cysteine + Peptide (R09845, EC 3.4.24.84). Catalysed by STE24 endopeptidase: EHEL_021310, EHEL_051500, EHEL_051520.
  Acetate <=> Acetyl-CoA. ATP + Acetate + CoA <=> AMP + Diphosphate + Acetyl-CoA (R00235, EC 6.2.1.1). Catalysed by acetyl-CoA synthetase: EHEL_050350.
  Propanoyl-CoA + Acetyl-CoA <=> 2-Methylacetoacetyl-CoA. Propanoyl-CoA + Acetyl-CoA <=> CoA + 2-Methylacetoacetyl-CoA (R00927, EC 2.3.1.16). Catalysed by acetyl-CoA acyltransferase 1: EHEL_060890.
  Pyruvate <=> Phosphoenolpyruvate. ATP + Pyruvate <=> ADP + Phosphoenolpyruvate (R00200, EC 2.7.1.40). Catalysed by pyruvate kinase: EHEL_090610.
  Pyruvate <=> Acetyl-CoA. Pyruvate + CoA + NAD+ <=> Acetyl-CoA + CO2 + NADH + H+ (R00209, EC 1.2.1.104). Catalysed by pyruvate dehydrogenase E1 component subunit alpha: EHEL_091030; pyruvate dehydrogenase E1 component subunit beta: EHEL_041090.
  L-Tyrosine <=> 3,4-Dihydroxy-L-phenylalanine. L-Tyrosine + Oxygen <=> 3,4-Dihydroxy-L-phenylalanine + H2O (R00731, EC 1.14.18.1). Catalysed by tyrosinase: EHEL_101630.
  Tyramine <=> Dopamine. Tyramine + Oxygen + NADH + H+ <=> Dopamine + NAD+ + H2O (R02383, EC 1.14.18.1). Catalysed by tyrosinase: EHEL_101630.
  3-Phospho-D-glycerate <=> 3-Phospho-D-glyceroyl phosphate. ATP + 3-Phospho-D-glycerate <=> ADP + 3-Phospho-D-glyceroyl phosphate (R01512, EC 2.7.2.3). Catalysed by phosphoglycerate kinase: EHEL_050360.
  2-Phospho-D-glycerate <=> Phosphoenolpyruvate. 2-Phospho-D-glycerate <=> Phosphoenolpyruvate + H2O (R00658, EC 4.2.1.11). Catalysed by enolase 1/2/3: EHEL_101720.
  2-Phospho-D-glycerate <=> 3-Phospho-D-glycerate (R01518, EC 5.4.2.12). Catalysed by 2,3-bisphosphoglycerate-independent phosphoglycerate mutase: EHEL_101070.
  Links Glycerol and D-Glyceraldehyde. Glycerol + NAD+ <=> D-Glyceraldehyde + NADH + H+ (R01036, EC 1.1.1.21). Catalysed by aldehyde reductase: EHEL_010850.
  1,2-Diacyl-sn-glycerol <=> Phosphatidate. Phosphatidate + H2O <=> 1,2-Diacyl-sn-glycerol + Orthophosphate (R02239, EC 3.1.3.4). Catalysed by phosphatidate phosphatase LPIN: EHEL_020130; diacylglycerol diphosphate phosphatase / phosphatidate phosphatase: EHEL_101460.
  Phosphatidylethanolamine <=> Phosphatidate. Phosphatidylethanolamine + H2O <=> Ethanolamine + Phosphatidate (R02051, EC 3.1.4.4). Catalysed by phospholipase D1/2: EHEL_111060.
  Phosphatidate <=> CDP-diacylglycerol. CTP + Phosphatidate <=> Diphosphate + CDP-diacylglycerol (R01799, EC 2.7.7.41). Catalysed by phosphatidate cytidylyltransferase: EHEL_051370.
  Phosphatidylcholine <=> Phosphatidate. Phosphatidylcholine + H2O <=> Phosphatidate + Choline (R01310, EC 3.1.4.4). Catalysed by phospholipase D1/2: EHEL_111060.
  Links Triacylglycerol and 1,2-Diacyl-sn-glycerol. Triacylglycerol + CoA <=> 1,2-Diacyl-sn-glycerol + Acyl-CoA (R02251, EC 2.3.1.20). Catalysed by diacylglycerol O-acyltransferase 1: EHEL_100300.
  Phosphatidylethanolamine <=> 1,2-Diacyl-sn-glycerol. CDP-ethanolamine + 1,2-Diacyl-sn-glycerol <=> CMP + Phosphatidylethanolamine (R02057, EC 2.7.8.1). Catalysed by ethanolaminephosphotransferase: EHEL_110490.
  ADP <=> ATP. ATP + NDP <=> ADP + Nucleoside triphosphate (R00331, EC 2.7.4.6). Catalysed by nucleoside-diphosphate kinase: EHEL_061520.
  sn-Glycerol 3-phosphate <=> Glycerone phosphate. sn-Glycerol 3-phosphate + NAD+ <=> Glycerone phosphate + NADH + H+ (R00842, EC 1.1.1.8). Catalysed by glycerol-3-phosphate dehydrogenase (NAD+): EHEL_050300.
  sn-Glycerol 3-phosphate <=> Glycerone phosphate. sn-Glycerol 3-phosphate + FAD <=> Glycerone phosphate + FADH2 (R00848, EC 1.1.5.3). Catalysed by glycerol-3-phosphate dehydrogenase: EHEL_100880.
  sn-Glycerol 3-phosphate <=> 1-Acyl-sn-glycerol 3-phosphate. sn-Glycerol 3-phosphate + Acyl-CoA <=> 1-Acyl-sn-glycerol 3-phosphate + CoA (R00851, EC 2.3.1.15). Catalysed by glycerol-3-phosphate O-acyltransferase 3/4: EHEL_100320.
  D-Ribulose 5-phosphate <=> D-Xylulose 5-phosphate (R01529, EC 5.1.3.1). Catalysed by ribulose-phosphate 3-epimerase: EHEL_060980.
  D-Fructose 6-phosphate <=> D-Fructose 1,6-bisphosphate. ATP + D-Fructose 6-phosphate <=> ADP + D-Fructose 1,6-bisphosphate (R00756, EC 2.7.1.11). Catalysed by 6-phosphofructokinase 1: EHEL_030590.
  D-Fructose 1,6-bisphosphate <=> Glycerone phosphate + D-Glyceraldehyde 3-phosphate (R01068, EC 4.1.2.13). Catalysed by fructose-bisphosphate aldolase, class I: EHEL_010100.
  D-Glyceraldehyde 3-phosphate <=> Glycerone phosphate (R01015, EC 5.3.1.1). Catalysed by triosephosphate isomerase (TIM): EHEL_110110.
  D-Glyceraldehyde 3-phosphate <=> 3-Phospho-D-glyceroyl phosphate. D-Glyceraldehyde 3-phosphate + Orthophosphate + NAD+ <=> 3-Phospho-D-glyceroyl phosphate + NADH + H+ (R01061, EC 1.2.1.12). Catalysed by glyceraldehyde 3-phosphate dehydrogenase (phosphorylating): EHEL_070770.
  D-Glyceraldehyde 3-phosphate + D-Fructose 6-phosphate <=> D-Erythrose 4-phosphate + D-Xylulose 5-phosphate. D-Fructose 6-phosphate + D-Glyceraldehyde 3-phosphate <=> D-Erythrose 4-phosphate + D-Xylulose 5-phosphate (R01067, EC 2.2.1.1). Catalysed by transketolase: EHEL_060040.
  D-Glyceraldehyde 3-phosphate + Sedoheptulose 7-phosphate <=> D-Xylulose 5-phosphate + D-Ribose 5-phosphate. Sedoheptulose 7-phosphate + D-Glyceraldehyde 3-phosphate <=> D-Ribose 5-phosphate + D-Xylulose 5-phosphate (R01641, EC 2.2.1.1). Catalysed by transketolase: EHEL_060040.
  D-Ribose 5-phosphate <=> D-Ribulose 5-phosphate (R01056, EC 5.3.1.6). Catalysed by ribose 5-phosphate isomerase A: EHEL_100160.
  D-Glucose 1-phosphate <=> alpha-D-Glucose 6-phosphate (R00959, EC 5.4.2.2). Catalysed by phosphoglucomutase / phosphopentomutase: EHEL_030240.
  alpha-D-Glucose 6-phosphate <=> beta-D-Glucose 6-phosphate (R02739, EC 5.3.1.9). Catalysed by glucose-6-phosphate isomerase: EHEL_050730.
  beta-D-Glucose 6-phosphate <=> D-Glucono-1,5-lactone 6-phosphate. beta-D-Glucose 6-phosphate + NADP+ <=> D-Glucono-1,5-lactone 6-phosphate + NADPH + H+ (R02736, EC 1.1.1.363, 1.1.1.49). Catalysed by glucose-6-phosphate 1-dehydrogenase: EHEL_081790.
  D-Glucono-1,5-lactone 6-phosphate <=> 6-Phospho-D-gluconate. D-Glucono-1,5-lactone 6-phosphate + H2O <=> 6-Phospho-D-gluconate (R02035, EC 3.1.1.31). Catalysed by 6-phosphogluconolactonase: EHEL_040640.
  6-Phospho-D-gluconate <=> D-Ribulose 5-phosphate. 6-Phospho-D-gluconate + NADP+ <=> D-Ribulose 5-phosphate + CO2 + NADPH + H+ (R01528, EC 1.1.1.44). Catalysed by 6-phosphogluconate dehydrogenase: EHEL_050940.
  6-Phospho-D-gluconate <=> D-Ribulose 5-phosphate. 6-Phospho-D-gluconate + NAD+ <=> D-Ribulose 5-phosphate + CO2 + NADH + H+ (R10221, EC 1.1.1.343). Catalysed by 6-phosphogluconate dehydrogenase: EHEL_050940.
  beta-D-Glucose 6-phosphate <=> D-Glucono-1,5-lactone 6-phosphate. beta-D-Glucose 6-phosphate + NAD+ <=> D-Glucono-1,5-lactone 6-phosphate + NADH + H+ (R10907, EC 1.1.1.363). Catalysed by glucose-6-phosphate 1-dehydrogenase: EHEL_081790.
  alpha-D-Glucose 6-phosphate <=> beta-D-Fructose 6-phosphate (R02740, EC 5.3.1.9). Catalysed by glucose-6-phosphate isomerase: EHEL_050730.
  alpha-D-Glucose 6-phosphate <=> D-Fructose 6-phosphate (R13199, EC 5.3.1.9). Catalysed by glucose-6-phosphate isomerase: EHEL_050730.
  D-Glucose 6-phosphate <=> D-Glucose. ATP + D-Glucose <=> ADP + D-Glucose 6-phosphate (R00299, EC 2.7.1.1). Catalysed by hexokinase: EHEL_111430.
  D-Glucose 6-phosphate <=> D-Fructose 6-phosphate (R00771, EC 5.3.1.9). Catalysed by glucose-6-phosphate isomerase: EHEL_050730.
  alpha,alpha-Trehalose <=> D-Glucose. alpha,alpha-Trehalose + H2O <=> 2 D-Glucose (R00010, EC 3.2.1.28). Catalysed by alpha,alpha-trehalase: EHEL_021300.
  Aminofructose 6-phosphate <=> Iminoerythrose 4-phosphate. Aminofructose 6-phosphate + D-Ribose 5-phosphate <=> Iminoerythrose 4-phosphate + Sedoheptulose 7-phosphate (R06590, EC 2.2.1.1). Catalysed by transketolase: EHEL_060040.
  AMP <=> ADP. ATP + AMP <=> 2 ADP (R00127, EC 2.7.4.3). Catalysed by adenylate kinase: EHEL_060600; adenylate kinase: EHEL_100970.
  Xanthosine <=> Xanthine. Xanthosine + Orthophosphate <=> Xanthine + alpha-D-Ribose 1-phosphate (R02297, EC 2.4.2.1). Catalysed by purine-nucleoside phosphorylase: EHEL_011180.
  beta-D-Glucose <=> beta-D-Glucose 6-phosphate. ATP + beta-D-Glucose <=> ADP + beta-D-Glucose 6-phosphate (R01600, EC 2.7.1.1). Catalysed by hexokinase: EHEL_111430.
  alpha-D-Glucose <=> alpha-D-Glucose 6-phosphate. ATP + alpha-D-Glucose <=> ADP + alpha-D-Glucose 6-phosphate (R01786, EC 2.7.1.1). Catalysed by hexokinase: EHEL_111430.
  Very-long-chain (3R)-3-hydroxyacyl-CoA <=> Very-long-chain trans-2,3-dehydroacyl-CoA. Very-long-chain (3R)-3-hydroxyacyl-CoA <=> Very-long-chain trans-2,3-dehydroacyl-CoA + H2O (R10827, EC 4.2.1.134). Catalysed by very-long-chain (3R)-3-hydroxyacyl-CoA dehydratase: EHEL_051560.
  UDP-glucose <=> D-Glucose 1-phosphate. UTP + D-Glucose 1-phosphate <=> Diphosphate + UDP-glucose (R00289, EC 2.7.7.9). Catalysed by UTP--glucose-1-phosphate uridylyltransferase: EHEL_030160.
  D-Fructose <=> D-Fructose 6-phosphate. ATP + D-Fructose <=> ADP + D-Fructose 6-phosphate (R00760, EC 2.7.1.1). Catalysed by hexokinase: EHEL_111430.
  UDP-glucose <=> alpha,alpha'-Trehalose 6-phosphate. UDP-glucose + alpha-D-Glucose 6-phosphate <=> UDP + alpha,alpha'-Trehalose 6-phosphate (R02737, EC 2.4.1.15). Catalysed by trehalose 6-phosphate synthase: EHEL_010670; trehalose 6-phosphate synthase/phosphatase: EHEL_010740.
  alpha,alpha'-Trehalose 6-phosphate <=> alpha,alpha-Trehalose. alpha,alpha'-Trehalose 6-phosphate + H2O <=> alpha,alpha-Trehalose + Orthophosphate (R02778, EC 3.1.3.12). Catalysed by trehalose 6-phosphate synthase/phosphatase: EHEL_010740.

The pathway described above: Biosynthesis of secondary metabolites - Encephalitozoon hellem
KEGG pathway ehe01110
Class: Pathway map

## Related pathways
  Glycolysis / Gluconeogenesis; Citrate cycle (TCA cycle); Pentose phosphate pathway; Purine metabolism; Glycine, serine and threonine metabolism; Valine, leucine and isoleucine degradation; Phosphonate and phosphinate metabolism; Cyanoamino acid metabolism; Starch and sucrose metabolism; Glycerophospholipid metabolism; alpha-Linolenic acid metabolism; Glyoxylate and dicarboxylate metabolism; Porphyrin metabolism; Terpenoid backbone biosynthesis
